Biotin metabolism in an organism or community that the file does not name
Subsystem of Pseudomonas_SEED_model (YongNie-PKU/GSMM-models), a genome-scale metabolic model of an organism or community that the file does not name. It holds 4 reactions and 3 genes.
The model file names no subsystems; reactions are grouped by the subsystem or pathway that their identifiers have in BiGG, VMH, KEGG or MetaCyc, so a group may be only a fragment of its pathway.

1. Biotinyl-5'-AMP:apo-[carboxylase] ligase (AMP-forming), EC 6.3.4.10, 6.3.4.11, 6.3.4.15
   Biotinyl-5-AMP + Apo-[carboxylase] ⇌ AMP + H+ + Holo-[carboxylase]  (cytosol_0)
   Genes: ENSB:zBFtykMsDn3Drh9

2. Biotin:CoA ligase (AMP-forming), EC 6.2.1.11, 6.3.4.10, 6.3.4.11
   PPi + Biotinyl-5-AMP → ATP + BIOT  (cytosol_0)
   Genes: ENSB:zBFtykMsDn3Drh9

3. 6 Carboxyhexanoyl CoA L alanine C carboxyhexanoyltransferase decarboxylating, EC 2.3.1.47
   L-Alanine + H+ + Pimeloyl-CoA → CoA + CO2 + 8-Amino-7-oxononanoate  (cytosol_0)
   Genes: ENSB:MWAnCmzXs4K7Cq8

4. S-Adenosyl-L-methionine:8-amino-7-oxononanoate aminotransferase, EC 2.6.1.62
   S-Adenosyl-L-methionine + 8-Amino-7-oxononanoate ⇌ 7-8-Diaminononanoate + S-Adenosyl-4-methylthio-2-oxobutanoate  (cytosol_0)
   Genes: ENSB:H1MEUX4pDXRvfv6

Genes: ENSB:zBFtykMsDn3Drh9, ENSB:H1MEUX4pDXRvfv6, ENSB:MWAnCmzXs4K7Cq8